thiamine salvage II in an organism or community that the file does not name
Subsystem of output_orthofinder_from_HS (PaulineGHG/aucomana), a genome-scale metabolic model of an organism or community that the file does not name. It holds 3 reactions and 3 genes.

1. hydroxyethylthiazole kinase
   ATP + 5-(2-hydroxyethyl)-4-methylthiazole => H+ + ADP + 4-methyl-5-(2-phosphooxyethyl)thiazole  (cytosol)
   Genes: EC042_2336

2. thiamine-phosphate pyrophosphorylase
   4-methyl-5-(2-phosphooxyethyl)thiazole + 4-amino-2-methyl-5-(diphosphooxymethyl)pyrimidine + H+ => thiamine phosphate + diphosphate  (cytosol)
   Genes: EC042_4360

3. thiamine-monophosphate kinase
   thiamine phosphate + ATP => thiamine diphosphate + ADP  (cytosol)
   Genes: EC042_0452

Genes: EC042_0452, EC042_4360, EC042_2336